Methylglyoxal Metabolism in an organism or community that the file does not name
Subsystem of SRR9221912.asm1 (Gibbons-Lab/2021_microbiome_course_data), a genome-scale metabolic model of an organism or community that the file does not name. It holds 4 reactions and 3 genes.
The model file names no subsystems; reactions are grouped by the subsystem or pathway that their identifiers have in BiGG, VMH, KEGG or MetaCyc, so a group may be only a fragment of its pathway.

- Aminoacetone + H2O + O2 => Hydrogen peroxide + Methylglyoxal + Ammonium in the cytosol. Aminoacetone:oxygen oxidoreductase(deaminating)(flavin-containing) (EC 1.4.3.21, 1.4.3.4, 1.4.3.6), encoded by k141_25_103. Rhea 28186, 28187; KEGG R02529; MetaNetX MNXR95149.
- Reduced glutathione + Methylglyoxal => (R)-S-Lactoylglutathione in the cytosol. Lactoylglutathione lyase (EC 4.4.1.5), encoded by k141_28_311. Rhea 19069, 19070; KEGG R02530; MetaNetX MNXR100355.
- H+ + D-Lactaldehyde + NADH <=> (R)-Propane-1,2-diol + NAD+ in the cytosol. Lacaldehyde reductase (R-propane-1,2-diol forming) (EC 1.1.1.77), encoded by k141_26_13. Rhea 23872, 23873; KEGG R03080; MetaNetX MNXR95713.
- Dihydroxyacetone phosphate => Methylglyoxal + Phosphate in the cytosol. Methylglyoxal synthase (EC 4.2.3.3), spontaneous (no gene). Rhea 17937, 17938; KEGG R01016; MetaNetX MNXR101551.

Genes: k141_25_103, k141_26_13, k141_28_311